Pathway: Streptomycin biosynthesis - Prochlorococcus marinus AS9601
KEGG pathway pmb00521
Organism: Prochlorococcus marinus AS9601 (Prokaryotes > Bacteria > Cyanobacteriota > Prochlorococcus)
Genes are placed on KEGG's reference pathway by orthology. The organism may not use every step.
Class: Metabolism > Biosynthesis of other secondary metabolites

Reactions
- dTDP-glucose => dTDP-4-oxo-6-deoxy-D-glucose. dTDP-glucose <=> dTDP-4-oxo-6-deoxy-D-glucose + H2O (R06513, EC 4.2.1.46). Catalysed by dTDP-glucose 4,6-dehydratase: rfbB (A9601_14531).
- dTDP-4-oxo-6-deoxy-D-glucose <=> dTDP-4-dehydro-beta-L-rhamnose (R06514, EC 5.1.3.13). Catalysed by dTDP-4-dehydrorhamnose 3,5-epimerase: rfbC (A9601_14061).
- D-Glucose 1-phosphate <=> D-Glucose 6-phosphate (R08639, EC 5.4.2.2). Catalysed by phosphoglucomutase: pgm (A9601_00891).
- 1D-myo-Inositol 3-phosphate => myo-Inositol. 1D-myo-Inositol 3-phosphate + H2O <=> myo-Inositol + Orthophosphate (R01187, EC 3.1.3.25). Catalysed by myo-inositol-1(or 4)-monophosphatase: suhB (A9601_09621), A9601_01121.
- D-Glucose => D-Glucose 6-phosphate. ATP + D-Glucose <=> ADP + D-Glucose 6-phosphate (R00299, EC 2.7.1.2). Catalysed by glucokinase: glk (A9601_06521).
